C_beijerinckii_13821 (DriesClose/Validation-PaRMMoSaHN): streptomycin biosynthesis
Organism: an organism or community that the file does not name
6 reactions and 4 genes.

1. CTP:alpha-D-glucose-1-phosphate cytidylyltransferase (rxn00702_c0), EC 2.7.7.33
   Glucose-1-phosphate + CTP <-> PPi + CDP-glucose  (cytosol)
   Genes: EGBHEG_04200 or EGBHEG_09900
   KEGG R00956; MetaNetX MNXR99842

2. alpha-D-Glucose 1-phosphate 1,6-phosphomutase (rxn00704_c0), EC 5.4.2.2, 2.7.5.1
   Glucose-1-phosphate <-> D-glucose-6-phosphate  (cytosol)
   Genes: EGBHEG_18405
   KEGG R08639; MetaNetX MNXR102548

3. D-Ribose 1,5-phosphomutase (rxn00778_c0), EC 5.4.2.7, 2.7.5.6
   Ribose 1-phosphate <-> ribose-5-phosphate  (cytosol)
   Genes: EGBHEG_16090 or EGBHEG_18405
   MetaNetX MNXR106810

4. alpha-D-Hexose 1-phosphate 1,6-phosphomutase (rxn02379_c0), EC 5.4.2.2, 2.7.5.1
   alpha-D-Hexose 1-phosphate <-> alpha-D-Hexose 6-phosphate  (cytosol)
   Genes: EGBHEG_18405
   KEGG R03319; MetaNetX MNXR108091

5. alpha-D-glucose 1,6-phosphomutase (rxn12204_c0), EC 5.4.2.2, 2.7.5.1
   Glucose-1-phosphate <-> beta-D-Glucose 6-phosphate  (cytosol)
   Genes: EGBHEG_18405

6. D-Ribose 1,5-phosphomutase (rxn15115_c0), EC 5.4.2.7, 2.7.5.6
   Ribose 1-phosphate <-> alpha-D-Ribose 5-phosphate  (cytosol)
   Genes: EGBHEG_16090 or EGBHEG_18405

Genes: EGBHEG_04200, EGBHEG_09900, EGBHEG_18405, EGBHEG_16090